phaeogem Thalassiosira pseudonana: lipoate biosynthesis and incorporation (yeast)
Organism: Thalassiosira pseudonana
4 reactions and 14 genes.

- an octanoyl-[acp] + [glycine cleavage system lipoyl-carrier protein]-L-lysine => a [glycine-cleavage complex H protein] N6-octanoyl-L-lysine + a soluble [acyl-carrier protein] + H+ in the cytosol. octanoyl:GcvH transferase, encoded by (THAPS_263147) or (THAPSDRAFT_264690) or (THAPSDRAFT_10314) or (THAPSDRAFT_32016) or (THAPSDRAFT_31845).
- 2 S-adenosyl-L-methionine + a [glycine-cleavage complex H protein] N6-octanoyl-L-lysine + 2 a sulfurated + 2 a reduced [2Fe-2S] ferredoxin => a [glycine-cleavage complex H protein] N6-[(R)-lipoyl]-L-lysine + 2 L-methionine + 2 5'-deoxyadenosine + 2 an unsulfurated + 2 an oxidized [2Fe-2S] ferredoxin in the cytosol. RXN-14950, encoded by (THAPSDRAFT_11480) or (THAPSDRAFT_31845) or (THAPSDRAFT_46) or (THAPSDRAFT_31673) or (THAPSDRAFT_22350) or (THAPSDRAFT_19048 and THAPS_6885 and THAPSDRAFT_31885 and THAPSDRAFT_31472 and THAPS_263127) or (THAPS_263147).
- a [pyruvate dehydrogenase E2 protein] N6-octanoyl-L-lysine + 2 a sulfurated + 2 a reduced [2Fe-2S] ferredoxin + 2 S-adenosyl-L-methionine => a [pyruvate dehydrogenase E2 protein] N6-lipoyl-L-lysine + 2 L-methionine + 2 5'-deoxyadenosine + 2 an unsulfurated + 2 an oxidized [2Fe-2S] ferredoxin in the cytosol. RXN-14957, encoded by (THAPSDRAFT_31673) or (THAPSDRAFT_11480) or (THAPSDRAFT_46) or (THAPSDRAFT_19048 and THAPS_6885 and THAPSDRAFT_31885 and THAPSDRAFT_31472 and THAPS_263127) or (THAPSDRAFT_31845) or (THAPSDRAFT_22350) or (THAPS_263147).
- 2 S-adenosyl-L-methionine + a [2-oxoglutarate-dehydrogenase E2 protein] N6-octanoyl-L-lysine + 2 a sulfurated + 2 a reduced [2Fe-2S] ferredoxin => a [2-oxoglutarate dehydrogenase E2 protein] N6-lipoyl-L-lysine + 2 L-methionine + 2 5'-deoxyadenosine + 2 an unsulfurated + 2 an oxidized [2Fe-2S] ferredoxin in the cytosol. RXN-14959, encoded by (THAPSDRAFT_11480) or (THAPSDRAFT_31845) or (THAPSDRAFT_46) or (THAPSDRAFT_31673) or (THAPSDRAFT_22350) or (THAPSDRAFT_19048 and THAPS_6885 and THAPSDRAFT_31885 and THAPSDRAFT_31472 and THAPS_263127) or (THAPS_263147).

Genes: THAPS_263147, THAPSDRAFT_264690, THAPSDRAFT_10314, THAPSDRAFT_32016, THAPSDRAFT_31845, THAPSDRAFT_11480, THAPSDRAFT_46, THAPSDRAFT_31673, THAPSDRAFT_22350, THAPSDRAFT_19048, THAPS_6885, THAPSDRAFT_31885, THAPSDRAFT_31472, THAPS_263127